# Phosphatidylcholine:ceramide cholinephosphotransferase 2 (gene SGMS2, UniProt Q8NHU3, HMDBP00770, locus 4q25); also called Sphingomyelin synthase 2 (part 12 of 12)

Organism: Homo sapiens

## Associated metabolites
PC(PGE1/20:4(5Z,8Z,11Z,14Z)); PC(PGE1/20:4(8Z,11Z,14Z,17Z)); PC(PGE1/20:5(5Z,8Z,11Z,14Z,17Z)); PC(PGE1/22:0); PC(PGE1/22:1(13Z)); PC(PGE1/22:2(13Z,16Z)); PC(PGE1/22:3(10Z,13Z,16Z)); PC(PGE1/22:4(7Z,10Z,13Z,16Z)); PC(PGE1/22:5(4Z,7Z,10Z,13Z,16Z)); PC(PGE1/22:5(7Z,10Z,13Z,16Z,19Z)); PC(PGE1/22:6(4Z,7Z,10Z,13Z,16Z,19Z)); PC(PGE1/24:0); PC(PGE1/24:1(15Z)); PC(PGE1/2:0); PC(PGE1/DiMe(11,3)); PC(PGE1/DiMe(11,5)); PC(PGE1/DiMe(13,5)); PC(PGE1/DiMe(9,3)); PC(PGE1/DiMe(9,5)); PC(PGE1/P-16:0); PC(PGE1/P-18:0); PC(PGE1/P-18:1(11Z)); PC(PGE1/P-18:1(9Z)); PC(PGE2/14:0); PC(PGE2/14:1(9Z)); PC(PGE2/15:0); PC(PGE2/16:0); PC(PGE2/16:1(9Z)); PC(PGE2/17:0); PC(PGE2/18:0); PC(PGE2/18:1(11Z)); PC(PGE2/18:1(9Z)); PC(PGE2/18:2(9Z,12Z)); PC(PGE2/18:3(6Z,9Z,12Z)); PC(PGE2/18:3(9Z,12Z,15Z)); PC(PGE2/18:4(6Z,9Z,12Z,15Z)); PC(PGE2/20:0); PC(PGE2/20:1(11Z)); PC(PGE2/20:2(11Z,14Z)); PC(PGE2/20:3(5Z,8Z,11Z)); PC(PGE2/20:3(8Z,11Z,14Z)); PC(PGE2/20:4(5Z,8Z,11Z,14Z)); PC(PGE2/20:4(8Z,11Z,14Z,17Z)); PC(PGE2/20:5(5Z,8Z,11Z,14Z,17Z)); PC(PGE2/22:0); PC(PGE2/22:1(13Z)); PC(PGE2/22:2(13Z,16Z)); PC(PGE2/22:3(10Z,13Z,16Z)); PC(PGE2/22:4(7Z,10Z,13Z,16Z)); PC(PGE2/22:5(4Z,7Z,10Z,13Z,16Z)); PC(PGE2/22:5(7Z,10Z,13Z,16Z,19Z)); PC(PGE2/22:6(4Z,7Z,10Z,13Z,16Z,19Z)); PC(PGE2/24:0); PC(PGE2/24:1(15Z)); PC(PGE2/2:0); PC(PGE2/DiMe(11,3)); PC(PGE2/DiMe(11,5)); PC(PGE2/DiMe(13,5)); PC(PGE2/DiMe(9,3)); PC(PGE2/DiMe(9,5)); PC(PGE2/P-16:0); PC(PGE2/P-18:0); PC(PGE2/P-18:1(11Z)); PC(PGE2/P-18:1(9Z)); PC(PGF1alpha/14:0); PC(PGF1alpha/14:1(9Z)); PC(PGF1alpha/15:0); PC(PGF1alpha/16:0); PC(PGF1alpha/16:1(9Z)); PC(PGF1alpha/17:0); PC(PGF1alpha/18:0); PC(PGF1alpha/18:1(11Z)); PC(PGF1alpha/18:1(9Z)); PC(PGF1alpha/18:2(9Z,12Z)); PC(PGF1alpha/18:3(6Z,9Z,12Z)); PC(PGF1alpha/18:3(9Z,12Z,15Z)); PC(PGF1alpha/18:4(6Z,9Z,12Z,15Z)); PC(PGF1alpha/20:0); PC(PGF1alpha/20:1(11Z)); PC(PGF1alpha/20:2(11Z,14Z)); PC(PGF1alpha/20:3(5Z,8Z,11Z)); PC(PGF1alpha/20:3(8Z,11Z,14Z)); PC(PGF1alpha/20:4(5Z,8Z,11Z,14Z)); PC(PGF1alpha/20:4(8Z,11Z,14Z,17Z)); PC(PGF1alpha/20:5(5Z,8Z,11Z,14Z,17Z)); PC(PGF1alpha/22:0); PC(PGF1alpha/22:1(13Z)); PC(PGF1alpha/22:2(13Z,16Z)); PC(PGF1alpha/22:3(10Z,13Z,16Z)); PC(PGF1alpha/22:4(7Z,10Z,13Z,16Z)); PC(PGF1alpha/22:5(4Z,7Z,10Z,13Z,16Z)); PC(PGF1alpha/22:5(7Z,10Z,13Z,16Z,19Z)); PC(PGF1alpha/22:6(4Z,7Z,10Z,13Z,16Z,19Z)); PC(PGF1alpha/24:0); PC(PGF1alpha/24:1(15Z)); PC(PGF1alpha/2:0); PC(PGF1alpha/DiMe(11,3)); PC(PGF1alpha/DiMe(11,5)); PC(PGF1alpha/DiMe(13,5)); PC(PGF1alpha/DiMe(9,3)); PC(PGF1alpha/DiMe(9,5)); PC(PGF1alpha/P-16:0); PC(PGF1alpha/P-18:0); PC(PGF1alpha/P-18:1(11Z)); PC(PGF1alpha/P-18:1(9Z)); PC(PGF2alpha/14:0); PC(PGF2alpha/14:1(9Z)); PC(PGF2alpha/15:0); PC(PGF2alpha/16:0); PC(PGF2alpha/16:1(9Z)); PC(PGF2alpha/17:0); PC(PGF2alpha/18:0); PC(PGF2alpha/18:1(11Z)); PC(PGF2alpha/18:1(9Z)); PC(PGF2alpha/18:2(9Z,12Z)); PC(PGF2alpha/18:3(6Z,9Z,12Z)); PC(PGF2alpha/18:3(9Z,12Z,15Z)); PC(PGF2alpha/18:4(6Z,9Z,12Z,15Z)); PC(PGF2alpha/20:0); PC(PGF2alpha/20:1(11Z)); PC(PGF2alpha/20:2(11Z,14Z)); PC(PGF2alpha/20:3(5Z,8Z,11Z)); PC(PGF2alpha/20:3(8Z,11Z,14Z)); PC(PGF2alpha/20:4(5Z,8Z,11Z,14Z)); PC(PGF2alpha/20:4(8Z,11Z,14Z,17Z)); PC(PGF2alpha/20:5(5Z,8Z,11Z,14Z,17Z)); PC(PGF2alpha/22:0); PC(PGF2alpha/22:1(13Z)); PC(PGF2alpha/22:2(13Z,16Z)); PC(PGF2alpha/22:3(10Z,13Z,16Z)); PC(PGF2alpha/22:4(7Z,10Z,13Z,16Z)); PC(PGF2alpha/22:5(4Z,7Z,10Z,13Z,16Z)); PC(PGF2alpha/22:5(7Z,10Z,13Z,16Z,19Z)); PC(PGF2alpha/22:6(4Z,7Z,10Z,13Z,16Z,19Z)); PC(PGF2alpha/24:0); PC(PGF2alpha/24:1(15Z)); PC(PGF2alpha/2:0); PC(PGF2alpha/DiMe(11,3)); PC(PGF2alpha/DiMe(11,5)); PC(PGF2alpha/DiMe(13,5)); PC(PGF2alpha/DiMe(9,3)); PC(PGF2alpha/DiMe(9,5)); PC(PGF2alpha/P-16:0); PC(PGF2alpha/P-18:0); PC(PGF2alpha/P-18:1(11Z)); PC(PGF2alpha/P-18:1(9Z)); PC(PGJ2/14:0); PC(PGJ2/14:1(9Z)); PC(PGJ2/15:0); PC(PGJ2/16:0); PC(PGJ2/16:1(9Z)); PC(PGJ2/17:0); PC(PGJ2/18:0); PC(PGJ2/18:1(11Z)); PC(PGJ2/18:1(9Z)); PC(PGJ2/18:2(9Z,12Z)); PC(PGJ2/18:3(6Z,9Z,12Z)); PC(PGJ2/18:3(9Z,12Z,15Z)); PC(PGJ2/18:4(6Z,9Z,12Z,15Z)); PC(PGJ2/20:0); PC(PGJ2/20:1(11Z)); PC(PGJ2/20:2(11Z,14Z)); PC(PGJ2/20:3(5Z,8Z,11Z)); PC(PGJ2/20:3(8Z,11Z,14Z)); PC(PGJ2/20:4(5Z,8Z,11Z,14Z)); PC(PGJ2/20:4(8Z,11Z,14Z,17Z)); PC(PGJ2/20:5(5Z,8Z,11Z,14Z,17Z)); PC(PGJ2/22:0); PC(PGJ2/22:1(13Z)); PC(PGJ2/22:2(13Z,16Z)); PC(PGJ2/22:3(10Z,13Z,16Z)); PC(PGJ2/22:4(7Z,10Z,13Z,16Z)); PC(PGJ2/22:5(4Z,7Z,10Z,13Z,16Z)); PC(PGJ2/22:5(7Z,10Z,13Z,16Z,19Z)); PC(PGJ2/22:6(4Z,7Z,10Z,13Z,16Z,19Z)); PC(PGJ2/24:0); PC(PGJ2/24:1(15Z)); PC(PGJ2/2:0); PC(PGJ2/DiMe(11,3)); PC(PGJ2/DiMe(11,5)); PC(PGJ2/DiMe(13,5)); PC(PGJ2/DiMe(9,3)); PC(PGJ2/DiMe(9,5)); PC(PGJ2/P-16:0); PC(PGJ2/P-18:0); PC(PGJ2/P-18:1(11Z)); PC(PGJ2/P-18:1(9Z)); PC(TXB2/14:0); PC(TXB2/14:1(9Z)); PC(TXB2/15:0); PC(TXB2/16:0); PC(TXB2/16:1(9Z)); PC(TXB2/17:0); PC(TXB2/18:0); PC(TXB2/18:1(11Z)); PC(TXB2/18:1(9Z)); PC(TXB2/18:2(9Z,12Z)); PC(TXB2/18:3(6Z,9Z,12Z)); PC(TXB2/18:3(9Z,12Z,15Z)); PC(TXB2/18:4(6Z,9Z,12Z,15Z)); PC(TXB2/20:0); PC(TXB2/20:1(11Z)); PC(TXB2/20:2(11Z,14Z)); PC(TXB2/20:3(5Z,8Z,11Z)); PC(TXB2/20:3(8Z,11Z,14Z)); PC(TXB2/20:4(5Z,8Z,11Z,14Z)); PC(TXB2/20:4(8Z,11Z,14Z,17Z)); PC(TXB2/20:5(5Z,8Z,11Z,14Z,17Z)); PC(TXB2/22:0); PC(TXB2/22:1(13Z)); PC(TXB2/22:2(13Z,16Z)); PC(TXB2/22:3(10Z,13Z,16Z)); PC(TXB2/22:4(7Z,10Z,13Z,16Z)); PC(TXB2/22:5(4Z,7Z,10Z,13Z,16Z)); PC(TXB2/22:5(7Z,10Z,13Z,16Z,19Z)); PC(TXB2/22:6(4Z,7Z,10Z,13Z,16Z,19Z)); PC(TXB2/24:0); PC(TXB2/24:1(15Z)); PC(TXB2/2:0); PC(TXB2/DiMe(11,3)); PC(TXB2/DiMe(11,5)); PC(TXB2/DiMe(13,5)); PC(TXB2/DiMe(9,3)); PC(TXB2/DiMe(9,5)); PC(TXB2/P-16:0); PC(TXB2/P-18:0); PC(TXB2/P-18:1(11Z)); PC(TXB2/P-18:1(9Z))

## Gene Ontology
Component: cell part; membrane
Function: catalytic activity

## References
PMID 14702039, PMID 15489334, PMID 14685263, PMID 16508036, PMID 17449912, PMID 19233134